One subsystem of Gut microbiome atlas model msp_1057c, a genome-scale metabolic model of Peptoniphilus lacrimalis (metagenomic species pangenome msp_1057c): 8 reactions.
The model file names no subsystems; reactions are grouped by the subsystem or pathway that their identifiers have in BiGG, VMH, KEGG or MetaCyc, so a group may be only a fragment of its pathway.

- Pyruvate + L-Valine ⇌ L-Alanine + 3-Methyl-2-oxobutanoate in the cytosol. L-Valine:pyruvate aminotransferase (EC 2.6.1.66), no gene assigned.
- D-Citramalate ⇌ H2O + Citraconate in the cytosol. (R)-2-Methylmalate hydro-lyase (EC 4.2.1.35), no gene assigned.
- H2O + Citraconate ⇌ D-erythro-3-Methylmalate in the cytosol. rxn02751, no gene assigned.
- 2-Isopropylmalate ⇌ H2O + 2-Isopropylmaleate in the cytosol. 2-Isopropylmalate hydro-lyase (EC 4.2.1.33), no gene assigned.
- 3-Isopropylmalate ⇌ H2O + 2-Isopropylmaleate in the cytosol. 3-Isopropylmalate hydro-lyase (EC 4.2.1.33), no gene assigned.
- NADPH + H+ + 2-Oxo-3-hydroxyisovalerate → NADP + 2,3-Dihydroxy-isovalerate in the cytosol. (R)-2,3-Dihydroxy-3-methylbutanoate:NADP+ oxidoreductase (EC 1.1.1.86), no gene assigned.
- 2-Aceto-2-hydroxybutanoate ⇌ (R)-3-Hydroxy-3-methyl-2-oxopentanoate in the cytosol. (S)-2-Aceto-2-hydroxybutanoate:NADP+ oxidoreductase (isomerizing) (EC 1.1.1.86, 5.4.99.3), no gene assigned.
- NADPH + H+ + (R)-3-Hydroxy-3-methyl-2-oxopentanoate → NADP + 2,3-Dihydroxy-3-methylvalerate in the cytosol. (R)-2,3-Dihydroxy-3-methylpentanoate:NADP+ oxidoreductase (EC 1.1.1.86), no gene assigned.

Subsystem: Valine, leucine and isoleucine biosynthesis